EMBL GEMs Bulleidia extructa W1219: Transport, Inner Membrane
Organism: Bulleidia extructa W1219
32 reactions and 8 genes.
The model file names no subsystems; reactions are grouped by the subsystem or pathway that their identifiers have in BiGG, VMH, KEGG or MetaCyc, so a group may be only a fragment of its pathway.

1. 1,2 diacylglycerol transport via flipping (periplasm to cytoplasm, n-C16:0) (12DGR160tipp)
   1,2-Diacyl-sn-glycerol (dihexadecanoyl, n-C16:0) [periplasm] -> 1,2-Diacyl-sn-glycerol (dihexadecanoyl, n-C16:0) [cytosol]

2. 2-Acyl-sn-glycero-3-phosphoethanolamine (n-C12:0) transporter via facilitated diffusion (periplasm) (2AGPE120tipp)
   2-Acyl-sn-glycero-3-phosphoethanolamine (n-C12:0) [periplasm] -> 2-Acyl-sn-glycero-3-phosphoethanolamine (n-C12:0) [cytosol]

3. 2-Acyl-sn-glycero-3-phosphoethanolamine (n-C14:0) transporter via facilitated diffusion (periplasm) (2AGPE140tipp)
   2-Acyl-sn-glycero-3-phosphoethanolamine (n-C14:0) [periplasm] -> 2-Acyl-sn-glycero-3-phosphoethanolamine (n-C14:0) [cytosol]

4. 2-Acyl-sn-glycero-3-phosphoethanolamine (n-C14:1) transporter via facilitated diffusion (periplasm) (2AGPE141tipp)
   2-Acyl-sn-glycero-3-phosphoethanolamine (n-C14:1) [periplasm] -> 2-Acyl-sn-glycero-3-phosphoethanolamine (n-C14:1) [cytosol]

5. 2-Acyl-sn-glycero-3-phosphoethanolamine (n-C16:0) transporter via facilitated diffusion (periplasm) (2AGPE160tipp)
   2-Acyl-sn-glycero-3-phosphoethanolamine (n-C16:0) [periplasm] -> 2-Acyl-sn-glycero-3-phosphoethanolamine (n-C16:0) [cytosol]

6. 2-Acyl-sn-glycero-3-phosphoethanolamine (n-C18:0) transporter via facilitated diffusion (periplasm) (2AGPE180tipp)
   2-Acyl-sn-glycero-3-phosphoethanolamine (n-C18:0) [periplasm] -> 2-Acyl-sn-glycero-3-phosphoethanolamine (n-C18:0) [cytosol]

7. 2-Acyl-sn-glycero-3-phosphoethanolamine (n-C18:1) transporter via facilitated diffusion (periplasm) (2AGPE181tipp)
   2-Acyl-sn-glycero-3-phosphoethanolamine (n-C18:1) [periplasm] -> 2-Acyl-sn-glycero-3-phosphoethanolamine (n-C18:1) [cytosol]

8. 2-Acyl-sn-glycero-3-phosphoglycerol (n-C16:0) transporter via facilitated diffusion (periplasm) (2AGPG160tipp)
   2-Acyl-sn-glycero-3-phosphoglycerol (n-C16:0) [periplasm] -> 2-Acyl-sn-glycero-3-phosphoglycerol (n-C16:0) [cytosol]

9. 2-oxobutanoate transport out via proton symport (periplasm) (2OBUTt2ipp)
   2-Oxobutanoate [cytosol] + H+ [cytosol] -> H+ [periplasm] + 2-Oxobutanoate [periplasm]

10. 5-Dehydro-D-gluconate transport via proton symport, reversible (periplasm) (5DGLCNt2rpp)
   5-Dehydro-D-gluconate [periplasm] + H+ [periplasm] <-> 5-Dehydro-D-gluconate [cytosol] + H+ [cytosol]

11. Adenine transport via proton symport (reversible) (periplasm) (ADEt2rpp)
   Adenine [periplasm] + H+ [periplasm] <-> Adenine [cytosol] + H+ [cytosol]
   Genes: WP_006626594.1

12. Arginine/ornithine antiporter (periplasm) (ARGORNt7pp)
   Ornithine [cytosol] + L-Arginine [periplasm] <-> L-Arginine [cytosol] + Ornithine [periplasm]
   Genes: WP_006627427.1

13. L-ascorbate transport via PEP:Pyr PTS (periplasm) (ASCBptspp)
   Phosphoenolpyruvate [cytosol] + L-Ascorbate [periplasm] -> L-ascorbate-6-phosphate [cytosol] + Pyruvate [cytosol]

14. Calcium transport via ABC system (periplasm) (CA2abcpp), EC 3.6.3.8
   ATP [cytosol] + H2O [cytosol] + Calcium [periplasm] -> ADP [cytosol] + Calcium [cytosol] + H+ [cytosol] + Phosphate [cytosol]
   Genes: WP_006627041.1

15. D-arabinose transport via proton antiport (periplasm) (DARBt3ipp)
   H+ [periplasm] + D Arabinose [cytosol] -> H+ [cytosol] + D Arabinose [periplasm]
   Genes: WP_006627658.1

16. Formaldehyde transport via diffusion (periplasm) (FALDtpp)
   Formaldehyde [periplasm] <-> Formaldehyde [cytosol]
   Genes: none (spontaneous)

17. Sn-glycerol-3-phosphoglycerol transport via ABC system (periplasm) (G3PGabcpp)
   ATP [cytosol] + H2O [cytosol] + Glycerophosphoglycerol [periplasm] -> ADP [cytosol] + Glycerophosphoglycerol [cytosol] + H+ [cytosol] + Phosphate [cytosol]

18. H2O transport via diffusion (periplasm) (H2Otpp)
   H2O [periplasm] <-> H2O [cytosol]
   Genes: none (spontaneous)

19. Hexanoate transport via proton symport, reversible (periplasm) (HEXt2rpp)
   H+ [periplasm] + Hexanoate (n-C6:0) [periplasm] <-> H+ [cytosol] + Hexanoate (n-C6:0) [cytosol]

20. Nicotinic acid uptake (periplasm) (NACtpp)
   Nicotinate [periplasm] -> Nicotinate [cytosol]

21. Phosphatidate transport via ABC system (n-C16:0, periplasm) (PA160abcpp)
   ATP [cytosol] + H2O [cytosol] + 1,2-dihexadecanoyl-sn-glycerol 3-phosphate [cytosol] -> ADP [cytosol] + H+ [cytosol] + Phosphate [cytosol] + 1,2-dihexadecanoyl-sn-glycerol 3-phosphate [periplasm]
   Genes: WP_006626312.1 or WP_006626543.1

22. Phosphatidylethanolamine transport via ABC system (n-C12:0, periplasm) (PE120abcpp)
   ATP [cytosol] + H2O [cytosol] + Phosphatidylethanolamine (didodecanoyl, n-C12:0) [cytosol] -> ADP [cytosol] + H+ [cytosol] + Phosphate [cytosol] + Phosphatidylethanolamine (didodecanoyl, n-C12:0) [periplasm]
   Genes: WP_006626312.1 or WP_006626313.1 or WP_006626543.1

23. Phosphatidylethanolamine transport via ABC system (n-C14:0, periplasm) (PE140abcpp)
   ATP [cytosol] + H2O [cytosol] + Phosphatidylethanolamine (ditetradecanoyl, n-C14:0) [cytosol] -> ADP [cytosol] + H+ [cytosol] + Phosphate [cytosol] + Phosphatidylethanolamine (ditetradecanoyl, n-C14:0) [periplasm]
   Genes: WP_006626312.1 or WP_006626543.1

24. Phosphatidylethanolamine transport via ABC system (n-C14:1, periplasm) (PE141abcpp)
   ATP [cytosol] + H2O [cytosol] + Phosphatidylethanolamine (ditetradec-7-enoyl, n-C14:1) [cytosol] -> ADP [cytosol] + H+ [cytosol] + Phosphate [cytosol] + Phosphatidylethanolamine (ditetradec-7-enoyl, n-C14:1) [periplasm]
   Genes: WP_006626312.1 or WP_006626543.1

25. Phosphatidylethanolamine transport via ABC system (n-C16:0, periplasm) (PE160abcpp)
   ATP [cytosol] + H2O [cytosol] + Phosphatidylethanolamine (dihexadecanoyl, n-C16:0) [cytosol] -> ADP [cytosol] + H+ [cytosol] + Phosphate [cytosol] + Phosphatidylethanolamine (dihexadecanoyl, n-C16:0) [periplasm]
   Genes: WP_006626312.1 or WP_006626313.1 or WP_006626543.1

26. Phosphatidylethanolamine transport via ABC system (n-C18:0, periplasm) (PE180abcpp)
   ATP [cytosol] + H2O [cytosol] + Phosphatidylethanolamine (dioctadecanoyl, n-C18:0) [cytosol] -> ADP [cytosol] + H+ [cytosol] + Phosphate [cytosol] + Phosphatidylethanolamine (dioctadecanoyl, n-C18:0) [periplasm]
   Genes: WP_006626312.1 or WP_006626313.1 or WP_006626543.1

27. Phosphatidylethanolamine transport via ABC system (n-C18:1, periplasm) (PE181abcpp)
   ATP [cytosol] + H2O [cytosol] + Phosphatidylethanolamine (dioctadec-11-enoyl, n-C18:1) [cytosol] -> ADP [cytosol] + H+ [cytosol] + Phosphate [cytosol] + Phosphatidylethanolamine (dioctadec-11-enoyl, n-C18:1) [periplasm]
   Genes: WP_006626312.1 or WP_006626313.1 or WP_006626543.1

28. Phosphatidylglycerol transport via ABC system (n-C16:0, periplasm) (PG160abcpp)
   ATP [cytosol] + H2O [cytosol] + Phosphatidylglycerol (dihexadecanoyl, n-C16:0) [cytosol] -> ADP [cytosol] + H+ [cytosol] + Phosphate [cytosol] + Phosphatidylglycerol (dihexadecanoyl, n-C16:0) [periplasm]
   Genes: WP_006626312.1 or WP_006626543.1

29. Phosphate transport in via three Na+ symporter (periplasm) (PIt7ipp)
   3 Sodium [periplasm] + Phosphate [periplasm] -> 3 Sodium [cytosol] + Phosphate [cytosol]

30. Thymidine transport in via proton symport (periplasm) (THMDt2pp)
   H+ [periplasm] + Thymidine [periplasm] <-> H+ [cytosol] + Thymidine [cytosol]

31. Glutathione export via ABC system (cytoplasm to periplasm) (GTHRDabc2pp)
   ATP [cytosol] + Reduced glutathione [cytosol] + H2O [cytosol] -> ADP [cytosol] + H+ [cytosol] + Phosphate [cytosol] + Reduced glutathione [periplasm]
   Genes: WP_040333745.1

32. Reduced glutathione via ABC system (periplasm) (GTHRDabcpp)
   ATP [cytosol] + H2O [cytosol] + Reduced glutathione [periplasm] -> ADP [cytosol] + Reduced glutathione [cytosol] + H+ [cytosol] + Phosphate [cytosol]

Genes: WP_006626594.1, WP_006627427.1, WP_006627041.1, WP_006627658.1, WP_040333745.1, WP_006626312.1, WP_006626543.1, WP_006626313.1